A KEGG organism pathway
Organism: Capnocytophaga sp. oral taxon 902 (Prokaryotes > Bacteria > Bacteroidota > Capnocytophaga)
Derived from the reference map by orthology, which does not show that the pathway is active here.

Reaction sequence 1:
1. Phosphatidate => CDP-diacylglycerol. CTP + Phosphatidate <=> Diphosphate + CDP-diacylglycerol (R01799, EC 2.7.7.41). Catalysed by phosphatidate cytidylyltransferase: HW278_10105, HW278_10295.
2. CDP-diacylglycerol => Phosphatidylserine. CDP-diacylglycerol + L-Serine <=> CMP + Phosphatidylserine (R01800, EC 2.7.8.8). Catalysed by CDP-diacylglycerol---serine O-phosphatidyltransferase: HW278_00705.
3. Phosphatidylserine => Phosphatidylethanolamine. Phosphatidylserine <=> Phosphatidylethanolamine + CO2 (R02055, EC 4.1.1.65). Catalysed by phosphatidylserine decarboxylase: HW278_11555.

Further reactions:
1,2-Diacyl-sn-glycerol => Phosphatidate. ATP + 1,2-Diacyl-sn-glycerol <=> ADP + Phosphatidate (R02240, EC 2.7.1.107). Catalysed by diacylglycerol kinase (ATP): HW278_00190.
Phosphatidylcholine => 1-Acyl-sn-glycero-3-phosphocholine. Phosphatidylcholine + H2O <=> 1-Acyl-sn-glycero-3-phosphocholine + Fatty acid (R01315, EC 3.1.1.4). Catalysed by phospholipase A1/A2: HW278_01045.
Phosphatidylcholine => 2-Acyl-sn-glycero-3-phosphocholine. Phosphatidylcholine + H2O <=> 2-Acyl-sn-glycero-3-phosphocholine + Fatty acid (R01316, EC 3.1.1.32). Catalysed by phospholipase A1/A2: HW278_01045.
sn-Glycero-3-phosphocholine => sn-Glycerol 3-phosphate + Choline. sn-Glycero-3-phosphocholine + H2O <=> Choline + sn-Glycerol 3-phosphate (R01030, EC 3.1.4.46). Catalysed by glycerophosphoryl diester phosphodiesterase: HW278_07760.
sn-Glycerol 3-phosphate <=> Glycerone phosphate. sn-Glycerol 3-phosphate + NAD+ <=> Glycerone phosphate + NADH + H+ (R00842, EC 1.1.1.94). Catalysed by glycerol-3-phosphate dehydrogenase (NAD(P)+): HW278_03255.
1-Acyl-sn-glycerol 3-phosphate => Phosphatidate. Phosphatidate + CoA <=> 1-Acyl-sn-glycerol 3-phosphate + Acyl-CoA (R02241, EC 2.3.1.51). Catalysed by 1-acyl-sn-glycerol-3-phosphate acyltransferase: HW278_03265.
sn-Glycerol 3-phosphate <=> Glycerone phosphate. sn-Glycerol 3-phosphate + NADP+ <=> Glycerone phosphate + NADPH + H+ (R00844, EC 1.1.1.94). Catalysed by glycerol-3-phosphate dehydrogenase (NAD(P)+): HW278_03255.
Phosphatidylserine => 2-Acyl-sn-glycero-3-phosphoserine. Phosphatidylserine + H2O <=> 2-Acyl-sn-glycero-3-phosphoserine + Fatty acid (R04034, EC 3.1.1.32). Catalysed by phospholipase A1/A2: HW278_01045.
Phosphatidylethanolamine => 1-Acyl-sn-glycero-3-phosphoethanolamine. Phosphatidylethanolamine + H2O <=> 1-Acyl-sn-glycero-3-phosphoethanolamine + Fatty acid (R02053, EC 3.1.1.4). Catalysed by phospholipase A1/A2: HW278_01045.
sn-Glycero-3-phosphoethanolamine => Ethanolamine + sn-Glycerol 3-phosphate. sn-Glycero-3-phosphoethanolamine + H2O <=> Ethanolamine + sn-Glycerol 3-phosphate (R01470, EC 3.1.4.46). Catalysed by glycerophosphoryl diester phosphodiesterase: HW278_07760.
Phosphatidylethanolamine => 2-Acyl-sn-glycero-3-phosphoethanolamine. Phosphatidylethanolamine + H2O <=> 2-Acyl-sn-glycero-3-phosphoethanolamine + Fatty acid (R02054, EC 3.1.1.32). Catalysed by phospholipase A1/A2: HW278_01045.
Phosphatidylglycerol => Cardiolipin. 2 Phosphatidylglycerol <=> Cardiolipin + Glycerol (R07390, EC 2.7.8.-). Catalysed by cardiolipin synthase A/B: cls (HW278_03855).

Name of this pathway: Glycerophospholipid metabolism - Capnocytophaga sp. oral taxon 902
KEGG pathway capo00564
Class: Metabolism > Lipid metabolism

Modules complete in this genome:
Phosphatidylethanolamine (PE) biosynthesis, PA => PS => PE (M00093)
